Arachidonic acid metabolism in an organism or community that the file does not name
Subsystem of XR_BF (itsamit/BovineGut), a genome-scale metabolic model of an organism or community that the file does not name. It holds 4 reactions and 3 genes.
The model file names no subsystems; reactions are grouped by the subsystem or pathway that their identifiers have in BiGG, VMH, KEGG or MetaCyc, so a group may be only a fragment of its pathway.

- 2 GSH + 15(S)-HPETE ⇌ Oxidized glutathione + 15(S)-HETE + H2O in the c0bf. Glutathione: 15-HPETE oxidoreductase (EC 1.11.1.9), encoded by fig|6666666.1032887.peg.3224.
- 5(S)-HPETE + 2 GSH ⇌ 5-HETE + H2O + Oxidized glutathione in the c0bf. Glutathione: 5-HPETE oxidoreductase (EC 1.11.1.9), encoded by fig|6666666.1032887.peg.3224.
- 2 GSH + 15(S)-HPETE ⇌ Oxidized glutathione + 15(S)-HETE + H2O in the c0pr. Glutathione: 15-HPETE oxidoreductase (EC 1.11.1.9), encoded by fig|6666666.670881.peg.1416 or fig|6666666.670881.peg.2912.
- 5(S)-HPETE + 2 GSH ⇌ 5-HETE + H2O + Oxidized glutathione in the c0pr. Glutathione: 5-HPETE oxidoreductase (EC 1.11.1.9), encoded by fig|6666666.670881.peg.1416 or fig|6666666.670881.peg.2912.

Genes: fig|6666666.1032887.peg.3224, fig|6666666.670881.peg.1416, fig|6666666.670881.peg.2912